One subsystem of Gut microbiome atlas model msp_0627, a genome-scale metabolic model of Bifidobacterium breve (metagenomic species pangenome msp_0627): 11 reactions.
The model file names no subsystems; reactions are grouped by the subsystem or pathway that their identifiers have in BiGG, VMH, KEGG or MetaCyc, so a group may be only a fragment of its pathway.

reaction | equation | compartment | EC | gene rule | PMID
2-Acetolactate pyruvate-lyase (carboxylating) | 2 Pyruvate + H+ -> CO2 + ALCTT | cytosol | 2.2.1.6, 4.1.3.18 | - | -
2,3-Dihydroxy-3-methylbutanoate:NADP+ oxidoreductase (isomerizing) | NADPH + H+ + ALCTT -> NADP + 2,3-Dihydroxy-isovalerate | cytosol | 1.1.1.86 | - | -
2,3-Dihydroxy-3-methylbutanoate hydro-lyase | 2,3-Dihydroxy-isovalerate -> H2O + 3-Methyl-2-oxobutanoate | cytosol | 4.2.1.9 | - | -
(R)-Pantoate:NADP+ 2-oxidoreductase | NADPH + H+ + 2-Dehydropantoate -> NADP + Pantoate | cytosol | 1.1.1.169 | - | -
ATP:pantothenate 4'-phosphotransferase | ATP + Pantetheine -> ADP + Phosphopantetheine | cytosol | 2.7.1.33, 2.7.1.34 | - | -
ATP:pantetheine-4'-phosphate adenylyltransferase | ATP + Phosphopantetheine <-> PPi + Dephospho-CoA | cytosol | 2.7.7.3 | - | -
ATP:dephospho-CoA 3'-phosphotransferase | ATP + Dephospho-CoA -> ADP + CoA | cytosol | 2.7.1.24 | - | -
ATP:pantothenate 4'-phosphotransferase | ATP + N-Pantothenoylcysteine <-> ADP + (R)-4'-Phosphopantothenoyl-L-cysteine | cytosol | 2.7.1.33 | - | -
N-[(R)-4'-Phosphopantothenoyl]-L-cysteine carboxy-lyase | H+ + (R)-4'-Phosphopantothenoyl-L-cysteine -> CO2 + Phosphopantetheine | cytosol | 4.1.1.36 | - | -
CoA:apo-[acyl-carrier-protein] pantetheinephosphotransferase | CoA + apo-ACP -> Adenosine 3-5-bisphosphate + ACP | cytosol | 2.7.8.7 | - | -
ATP:pantothenate 4'-phosphotransferase | ATP + PAN -> ADP + 4-phosphopantothenate | cytosol | 2.7.1.33 | - | -

Subsystem: Pantothenate and CoA biosynthesis